AGORA 1.03 Klebsiella oxytoca KCTC 1686: Pentose and glucuronate interconversions
Organism: Klebsiella oxytoca KCTC 1686
26 reactions and 32 genes.

- D-ribulose 5-phosphate(2-) ⇌ D-Arabinose 5-phosphate in the cytosol. arabinose-5-phosphate isomerase (EC 5.3.1.13), encoded by g.23273.CDS.58.
- D-Arabinose + ATP ⇌ ADP + D-Arabinose 5-phosphate + proton in the cytosol. ATP:D-arabinose 5-phosphotransferase, encoded by g.23273.CDS.1665 or g.23273.CDS.2072.
- D-Arabitol + Nicotinamide adenine dinucleotide ⇌ proton + Nicotinamide adenine dinucleotide - reduced + D-xylulose in the cytosol. D-arabitol dehydrogenase (EC 1.1.1.11), encoded by g.23273.CDS.5456 or g.23273.CDS.5456.
- aldehydo-D-xylose ⇌ D-xylulose in the cytosol. xylose isomerase (EC 5.3.1.5), encoded by g.23273.CDS.1567 or g.23273.CDS.1855.
- D-Altronate → 2-Dehydro-3-deoxy-D-gluconate + Water in the cytosol. altronate hydrolase (EC 4.2.1.7), no gene assigned.
- 2-Dehydro-3-deoxy-D-gluconate + ATP → 2-Dehydro-3-deoxy-D-gluconate 6-phosphate + ADP + proton in the cytosol. 2-dehydro-3-deoxygluconokinase (EC 2.7.1.178, 2.7.1.45), no gene assigned.
- L-arabinose ⇌ L-Ribulose in the cytosol. L-arabinose isomerase (EC 5.3.1.4, 5.3.1.5), encoded by g.23273.CDS.2757 or g.23273.CDS.4013.
- D-ribose ⇌ D-ribulose in the cytosol. D ribose aldose ketose isomerase, encoded by g.23273.CDS.3510.
- Nicotinamide adenine dinucleotide + D-ribitol ⇌ proton + Nicotinamide adenine dinucleotide - reduced + D-ribulose in the cytosol. ribitol dehydrogenase (EC 1.1.1.56), encoded by g.23273.CDS.5254 or g.23273.CDS.5254.
- D-glucuronate ⇌ D-Fructuronate in the cytosol. glucuronate isomerase (D-glucuronate) (EC 5.3.1.12), encoded by g.23273.CDS.84.
- D-Mannonate + Nicotinamide adenine dinucleotide ⇌ D-Fructuronate + proton + Nicotinamide adenine dinucleotide - reduced in the cytosol. Mannonate oxidoreductase (EC 1.1.1.57), encoded by g.23273.CDS.5503 or g.23273.CDS.4464 or g.23273.CDS.2521.
- D-Galacturonate ⇌ D-Tagaturonate in the cytosol. glucuronate isomerase (D-galacturonate) (EC 5.3.1.12), encoded by g.23273.CDS.84.
- D-Altronate + Nicotinamide adenine dinucleotide ⇌ proton + Nicotinamide adenine dinucleotide - reduced + D-Tagaturonate in the cytosol. tagaturonate reductase (EC 1.1.1.58), encoded by g.23273.CDS.4605 or g.23273.CDS.2762.
- proton + (R)-lactaldehyde + Nicotinamide adenine dinucleotide - reduced ⇌ (R)-propane-1,2-diol + Nicotinamide adenine dinucleotide in the cytosol. lacaldehyde reductase (R-propane-1,2-diol forming) (EC 1.1.1.77), encoded by g.23273.CDS.185.
- proton + (R)-lactaldehyde + Nicotinamide adenine dinucleotide phosphate - reduced ⇌ (R)-propane-1,2-diol + Nicotinamide adenine dinucleotide phosphate in the cytosol. Lacaldehyde reductase (R-propane-1,2-diol forming), NADPH, encoded by g.23273.CDS.688.
- D-Mannonate → 2-Dehydro-3-deoxy-D-gluconate + Water in the cytosol. D-mannonate hydrolyase (EC 4.2.1.8), encoded by g.23273.CDS.2267 or g.23273.CDS.4671.
- ATP + D-ribulose 5-phosphate(2-) ⇌ ADP + proton + D-Ribulose 1,5-bisphosphate in the cytosol. ATP:D-ribulose-5-phosphate 1-phosphotransferase, encoded by g.23273.CDS.2668.
- L-Ribulose 5-phosphate ⇌ L-Xylulose 5-phosphate in the cytosol. L-ribulose-5-phosphate 3-epimerase, encoded by 1006551.4.peg.1804 or 1006551.4.peg.402 or 1006551.4.peg.915.
- L-Ribulose 5-phosphate ⇌ D-xylulose 5-phosphate(2-) in the cytosol. L-ribulose-phosphate 4-epimerase (EC 5.1.3.4), encoded by g.23273.CDS.2993 or g.23273.CDS.2582 or g.23273.CDS.1914.
- ATP + L-xylulose ⇌ ADP + proton + L-Xylulose 1-phosphate in the cytosol. Rhamnulokinase, encoded by g.23273.CDS.1116 or g.23273.CDS.4092.
- Water + 2 Nicotinamide adenine dinucleotide + UDPglucose ⇌ 3 proton + 2 Nicotinamide adenine dinucleotide - reduced + UDP-D-glucuronate in the cytosol. UDPglucoseNAD+ oxidoreductase, encoded by g.23273.CDS.5245.
- ATP + L-xylulose → ADP + proton + L-Xylulose 5-phosphate in the cytosol. L-xylulokinase (EC 2.7.1.53), encoded by g.23273.CDS.4092.
- 3-dehydro-L-gulonate + Nicotinamide adenine dinucleotide phosphate ⇌ (4R,5S)-4,5,6-trihydroxy-2,3-dioxohexanoate + proton + Nicotinamide adenine dinucleotide phosphate - reduced in the cytosol. 3-Dehydro-L-gulonate:NAD+ 2-oxidoreductase, encoded by g.23273.CDS.1843 or g.23273.CDS.1843.
- (4R,5S)-4,5,6-trihydroxy-2,3-dioxohexanoate + proton + Nicotinamide adenine dinucleotide - reduced → 3-dehydro-L-gulonate + Nicotinamide adenine dinucleotide in the cytosol. 2,3 dioxo-L-gulonate reductase (EC 1.1.1.130), encoded by g.23273.CDS.1843 or g.23273.CDS.1843.
- 3-dehydro-L-gulonate + ATP → 3-keto-L-gulonate-6-phosphate + ADP + proton in the cytosol. 3-keto-L-gulonate kinase (EC 2.7.1.53), encoded by g.23273.CDS.4092.
- 3-keto-L-gulonate-6-phosphate + proton → carbon dioxide + L-Xylulose 5-phosphate in the cytosol. 3-keto-L-gulonate 6-phosphate decarboxylase (EC 4.1.1.85), encoded by g.23273.CDS.1136.

Genes: g.23273.CDS.1843, g.23273.CDS.4092, g.23273.CDS.58, g.23273.CDS.5456, g.23273.CDS.1665, g.23273.CDS.2072, g.23273.CDS.2757, g.23273.CDS.4013, g.23273.CDS.3510, g.23273.CDS.84, g.23273.CDS.1136, g.23273.CDS.185, g.23273.CDS.688, g.23273.CDS.5503, g.23273.CDS.4464, g.23273.CDS.2521, g.23273.CDS.2267, g.23273.CDS.4671, g.23273.CDS.2668, 1006551.4.peg.1804, 1006551.4.peg.402, 1006551.4.peg.915, g.23273.CDS.2993, g.23273.CDS.2582, g.23273.CDS.1914, g.23273.CDS.5254, g.23273.CDS.1116, g.23273.CDS.4605, g.23273.CDS.2762, g.23273.CDS.5245, g.23273.CDS.1567, g.23273.CDS.1855